Gut microbiome atlas model msp_0884: Exchange and demand reactions
Organism: Veillonella atypica (metagenomic species pangenome msp_0884)
125 reactions.

Boundary reactions, boundary, both ways: Cl-; Cu2+; Mg; Ca2+; H2O; Fe2+; fe3; L-Alanine; L-Arginine; L-Asparagine; L-Aspartate; L-Cysteine; L-Glutamate; L-Glutamine; L-Histidine; L-Isoleucine; L-Leucine; L-Lysine; L-Methionine; L-Phenylalanine; L-Threonine; L-Tryptophan; L-Tyrosine; L-Valine; Glycine; L-Proline; Mn2+; Co2+; Folate; H+; Zn2+; L-Serine.

Boundary reactions, boundary, closed by default: Sulfate; Nitrite; O2; H2S; BIOT; Cytidine; Cytosine; D-Alanine; Deoxyguanosine; Deoxyinosine; Deoxyuridine; Glycerol; GSH; Guanine; Homocysteine; L-Inositol; Ornithine; PPi; XAN; 5'-Deoxyadenosine; BET; Calomide; Cbl; Citrate; Cys-Gly; Glycolaldehyde; Methanol; N-Acetyl-D-glucosamine; PM; Putrescine; Spermidine; Taurine; Thiamin; Tyramine; Oxidized glutathione; Adenine; Nicotinamide; D-Glutamate; N-Acetyl-D-mannosamine; Siroheme; Pimelate; Menaquinone 7; 2-Demethylmenaquinone 8; Menaquinone 8; Ubiquinone-8; ABEE; Neu5Ac; Nicotinamide ribonucleotide; 1,2-Diacyl-sn-glycerol dioctadecanoyl; H2O2; Sulfite.

Boundary reactions, boundary, leaves the system: NH3; Biomass; Butyrate; D-Lactate; Ethanol; Formate; L-Lactate; Propionate; CO2; Acetate; Succinate; (S,S)-2,3-Butanediol; Acetaldehyde; Choline; Acetoacetate; Formaldehyde; Fumarate; indol; Isovaleric acid.

Boundary reactions, boundary, enters the system: Phosphate; D-Glucose; Adenosine; AMP; Deoxyadenosine; Deoxycytidine; D-Ribose; Heme; HYXN; Inosine; Maltose; Niacin; Pyridoxal; Riboflavin; Thymidine; Thyminose; Uracil; Uridine; Nitrate; PAN; D-Fructose; D-Mannose; Starch.